Glycerophospholipid metabolism in Escherichia coli 0 1288 (part 1 of 2)
Subsystem of AGORA2 Escherichia coli 0 1288, a genome-scale metabolic model of Escherichia coli 0 1288, version 2.01. It holds 208 reactions and 75 genes.

- 1-Alkenyl-2-acylglycerol + CDPcholine <=> Choline plasmalogen + CMP + H+ in the cytosol. CDPcholine:1-alkenyl-2-acylglycerol cholinephosphotransferase, encoded by WP_001297350.1.
- 1-alkyl-sn-glycerol 3-phosphate(1-) + Acetyl-CoA + H+ <=> 2-Acetyl-1-alkyl-sn-glycero-3-phosphate + CoA in the cytosol. Acetyl-CoA:1-alkyl-sn-glycero-3-phosphate 2-O-acetyltransferase, encoded by BC06_RS14070 or WP_000989414.1.
- 14-methyl-hexa-decanoyl-ACP + CoA <=> acyl carrier protein + fa12coa,Anteiso-C17:0 CoA Anteisoheptadecanoyl-CoA in the cytosol. 14-methyl-hexa-decanoyl-ACP[acyl-carrier-protein] transferase (EC 2.3.1.180), encoded by BC06_RS17120. MetaNetX MNXR53361.
- 2-methylbutanoyl-CoA(4-) + acyl carrier protein <=> 2-methylbutanoyl-ACP,2-methylbutyryl-ACP + CoA in the cytosol. 2-methylbutanoyl-CoA[acyl-carrier-protein] transferase (EC 2.3.1.180), encoded by BC06_RS17120. MetaNetX MNXR53357.
- 12-methyl-tetra-decanoyl-ACP + CoA <=> acyl carrier protein + fa4coa,Anteiso-C15:0 CoA Anteisopentadecanoyl-CoA in the cytosol. 12-methyl-tetra-decanoyl-ACP[acyl-carrier-protein] transferase (EC 2.3.1.180), encoded by BC06_RS17120. MetaNetX MNXR53360.
- acyl carrier protein + isobutyryl-CoA(4-) <=> 2-methylpropionyl-ACP,isobutyryl-ACP + CoA in the cytosol. 2-methylpropionyl-CoA[acyl-carrier-protein] transferase (EC 2.3.1.180), encoded by BC06_RS17120. MetaNetX MNXR53359.
- 14-methyl-pentadecanoyl-ACP + CoA <=> acyl carrier protein + fa6coa,Iso-C16:0 CoA Isohexadecanoyl-CoA in the cytosol. 14-methyl-pentadecanoyl-ACP[acyl-carrier-protein] transferase (EC 2.3.1.180), encoded by BC06_RS17120. MetaNetX MNXR53365.
- 15-methyl-hexa-decanoyl-ACP + CoA <=> acyl carrier protein + fa11coa, Iso-C17:0 CoA Isoheptadecanoyl-CoA in the cytosol. 15-methyl-hexa-decanoyl-ACP[acyl-carrier-protein] transferase (EC 2.3.1.180), encoded by BC06_RS17120. MetaNetX MNXR53363.
- 13-methyl-tetra-decanoyl-ACP + CoA <=> acyl carrier protein + fa3coa,Iso-C15:0 CoA Isopentadecanoyl-CoA in the cytosol. 13-methyl-tetra-decanoyl-ACP[acyl-carrier-protein] transferase (EC 2.3.1.180), encoded by BC06_RS17120. MetaNetX MNXR53362.
- 12-methyl-tridecanoyl-ACP + CoA <=> acyl carrier protein + fa1coa,Iso-C14:0 CoA Isotetradecanoyl-CoA in the cytosol. 12-methyl-tridecanoyl-ACP[acyl-carrier-protein] transferase (EC 2.3.1.180), encoded by BC06_RS17120. MetaNetX MNXR53364.
- acyl carrier protein + Isovaleryl-CoA <=> 3-methylbutanoyl-ACP,isovaleryl-ACP + CoA in the cytosol. 3-methylbutanoyl-CoA[acyl-carrier-protein] transferase (EC 2.3.1.180), encoded by BC06_RS17120. MetaNetX MNXR53358.
- CoA + Palmitoyl-ACP (n-C16:0ACP) <=> acyl carrier protein + Palmitoyl-CoA (n-C16:0CoA) in the cytosol. hexadecanoyl-ACP[acyl-carrier-protein] transferase (EC 2.3.1.180), encoded by BC06_RS17120. MetaNetX MNXR78083.
- CoA + Octadecanoyl-ACP (n-C18:0ACP) <=> acyl carrier protein + Stearoyl-CoA (n-C18:0CoA) in the cytosol. stearyl-ACP[acyl-carrier-protein] transferase (EC 2.3.1.180), encoded by BC06_RS17120. MetaNetX MNXR53368.
- CoA + Myristoyl-ACP (n-C14:0ACP) <=> acyl carrier protein + Tetradecanoyl-CoA (n-C14:0CoA) in the cytosol. tetradecanoyl-ACP[acyl-carrier-protein] transferase (EC 2.3.1.180), encoded by BC06_RS17120. MetaNetX MNXR53366.
- 1-tetradecanoyl-sn-glycerol 3-phosphate + Tetradecanoyl-CoA (n-C14:0CoA) => CoA + 1,2-ditetradecanoyl-sn-glycerol 3-phosphate in the cytosol. myristoyl-1-acylglycerol-3-phosphate O-acyltransferase (EC 2.3.1.51), encoded by WP_000965712.1 or BC06_RS07405 or WP_001488409.1. MetaNetX MNXR94333.
- CTP + H+ + 1,2-ditetradecanoyl-sn-glycerol 3-phosphate => CDP-1,2-ditetradecanoylglycerol + Diphosphate in the cytosol. CDP-diacylglycerol synthetase (n-C14:0) (EC 2.7.7.41), encoded by BC06_RS0122325 or WP_000922446.1 or BC06_RS15530. MetaNetX MNXR82152.
- CDP-1,2-ditetradecanoylglycerol + H2O => CMP + 2 H+ + 1,2-ditetradecanoyl-sn-glycerol 3-phosphate in the cytosol. CDP-Diacylglycerol pyrophostatase (n-C14:0) (EC 3.6.1.26), encoded by WP_000708997.1 or BC06_RS02625. MetaNetX MNXR81884.
- CDP-1,2-ditetradecanoylglycerol + Glycerol 3-phosphate => CMP + H+ + Phosphatidylglycerophosphate (ditetradecanoyl, n-C14:0) in the cytosol. Phosphatidylglycerol synthase (n-C14:0) (EC 2.7.8.5), encoded by BC06_RS15535 or WP_001160181.1 or BC06_RS12770. MetaNetX MNXR69693.
- H2O + Phosphatidylglycerophosphate (ditetradecanoyl, n-C14:0) => Phosphatidylglycerol (ditetradecanoyl, n-C14:0) + phosphate in the cytosol. phosphatidylglycerol phosphate phosphatase (n-C14:0) (EC 3.1.3.27), encoded by (BC06_RS20355 or WP_000154044.1) or (BC06_RS16025 or WP_001256522.1). MetaNetX MNXR94243.
- 2 Phosphatidylglycerol (ditetradecanoyl, n-C14:0) <=> cardiolipin (tetratetradecanoyl, n-C14:0) + Glycerol in the cytosol. myristoyl-cardiolipin synthase (EC 2.7.8.-), encoded by BC06_RS16175 or BC06_RS10425. MetaNetX MNXR94338.
- 2 Phosphatidylglycerol (dihexadecanoyl, n-C16:0) <=> cardiolipin (tetrahexadecanoyl, n-C16:0) + Glycerol in the cytosol. palmitoyl-cardiolipin synthase (EC 2.7.8.-), encoded by BC06_RS16175 or BC06_RS10425. MetaNetX MNXR80553.
- 2 Phosphatidylglycerol (dioctadecanoyl, n-C18:0) <=> cardiolipin (tetraoctadecanoyl, n-C18:0) + Glycerol in the cytosol. stearoyl-cardiolipin synthase (EC 2.7.8.-), encoded by BC06_RS16175 or BC06_RS10425. MetaNetX MNXR80555.
- 2 Phosphatidylglycerol (12-methyl-tetradecanoyl, anteiso-C15) <=> cardiolipin (12-methyl-tetradecanoyl, anteiso-C15) + Glycerol in the cytosol. anteisopentadecanoyl-cardiolipin synthase (EC 2.7.8.-), encoded by BC06_RS10425 or BC06_RS16175. MetaNetX MNXR80560.
- 2 Phosphatidylglycerol (14-methyl-hexadecanoyl, anteiso-C17) <=> cardiolipin (14-methyl-hexadecanoyl, anteiso-C17) + Glycerol in the cytosol. anteisoheptadecanoyl-cardiolipin synthase (EC 2.7.8.-), encoded by BC06_RS10425 or BC06_RS16175. MetaNetX MNXR80557.
- 2 Phosphatidylglycerol (12-methyltridecanoyl, iso-C14) <=> cardiolipin (12-methyl-tridecanoyl, iso-C14) + Glycerol in the cytosol. isotetradecanoyl-cardiolipin synthase (EC 2.7.8.-), encoded by BC06_RS16175 or BC06_RS10425. MetaNetX MNXR80558.
- 2 Phosphatidylglycerol (13-methyltetradecanoyl, iso-C15) <=> cardiolipin (13-methyl-tetradecanoyl, iso-C15) + Glycerol in the cytosol. isopentadecanoyl-cardiolipin synthase (EC 2.7.8.-), encoded by BC06_RS16175 or BC06_RS10425. MetaNetX MNXR80559.
- 2 Phosphatidylglycerol (14-methylpentadecanoyl, iso-C16) <=> cardiolipin (14-methyl-pentadecanoyl, iso-C16) + Glycerol in the cytosol. isohexadecanoyl-cardiolipin synthase (EC 2.7.8.-), encoded by BC06_RS16175 or BC06_RS10425. MetaNetX MNXR80561.
- 2 Phosphatidylglycerol (15-methyl-hexadecanoyl, iso-C17) <=> cardiolipin (15-methyl-hexadecanoyl, iso-C17) + Glycerol in the cytosol. isoheptadecanoyl-cardiolipin synthase (EC 2.7.8.-), encoded by BC06_RS10425 or BC06_RS16175. MetaNetX MNXR80556.
- Glycerol + NAD+ => glycerone + H+ + NADH in the cytosol. Glycerol dehydrogenase (EC 1.1.1.6), encoded by (BC06_RS19435 or WP_000349589.1 or BC06_RS02485) or (BC06_RS02485 or WP_000349589.1 or BC06_RS19435). MetaNetX MNXR69172.
- ATP + Glycerol => ADP + Glycerol 3-phosphate + H+ in the cytosol. Glycerol Kinase (EC 2.7.1.30), encoded by BC06_RS02590 or WP_000136788.1. Rhea 21647; KEGG R00847; MetaNetX MNXR100348.
- Dodecanoyl-ACP (n-C12:0ACP) + Glycerol 3-phosphate => 1-acyl-sn-glycerol 3-phosphate(2-) + acyl carrier protein in the cytosol. glycerol-3-phosphate acyltransferase (C12:0) (EC 2.3.1.15), encoded by (BC06_RS01995 or WP_001272796.1) or (BC06_RS17130 and BC06_RS07235). MetaNetX MNXR55513.
- 1-acyl-sn-glycerol 3-phosphate(2-) + Dodecanoyl-ACP (n-C12:0ACP) => acyl carrier protein + 1,2-didodecanoyl-sn-glycerol 3-phosphate in the cytosol. 1-tetradecanoyl-sn-glycerol 3-phosphate O-acyltransferase (n-C12:0) (EC 2.3.1.51), encoded by BC06_RS07405 or WP_000965712.1 or WP_001488409.1. MetaNetX MNXR68311.
- CTP + H+ + 1,2-didodecanoyl-sn-glycerol 3-phosphate => CDP-1,2-didodecanoylglycerol + Diphosphate in the cytosol. CDP-diacylglycerol synthetase (n-C12:0) (EC 2.7.7.41), encoded by BC06_RS15530 or WP_000922446.1 or BC06_RS0122325. MetaNetX MNXR68647.
- CDP-1,2-didodecanoylglycerol + H2O => CMP + 2 H+ + 1,2-didodecanoyl-sn-glycerol 3-phosphate in the cytosol. CDP-Diacylglycerol pyrophostatase (n-C12:0) (EC 3.6.1.26), encoded by WP_000708997.1 or BC06_RS02625. MetaNetX MNXR68488.
- CDP-1,2-didodecanoylglycerol + Glycerol 3-phosphate => CMP + H+ + Phosphatidylglycerophosphate (didodecanoyl, n-C12:0) in the cytosol. Phosphatidylglycerol synthase (n-C12:0) (EC 2.7.8.5), encoded by BC06_RS15535 or WP_001160181.1 or BC06_RS12770. MetaNetX MNXR69692.
- H2O + Phosphatidylglycerophosphate (didodecanoyl, n-C12:0) => Phosphatidylglycerol (didodecanoyl, n-C12:0) + phosphate in the cytosol. phosphatidylglycerol phosphate phosphatase (n-C14:0) (EC 3.1.3.27), encoded by (BC06_RS20355 or WP_000154044.1) or (BC06_RS16025 or WP_001256522.1). MetaNetX MNXR69680.
- CDP-1,2-didodecanoylglycerol + L-serine => CMP + H+ + phosphatidylserine (didodecanoyl, n-C12:0) in the cytosol. Phosphatidylserine syntase (n-C12:0) (EC 2.7.8.8), encoded by BC06_RS09525. MetaNetX MNXR69812.
- H+ + phosphatidylserine (didodecanoyl, n-C12:0) => CO2 + phosphatidylethanolamine (didodecanoyl, n-C12:0) in the cytosol. Phosphatidylserine decarboxylase (n-C12:0) (EC 4.1.1.65), encoded by BC06_RS01380. MetaNetX MNXR84034.
- 1-acyl-sn-glycerol 3-phosphate(2-) + H2O => laurate + Glycerol 3-phosphate + H+ in the cytosol. Lysophospholipase L1 (2-acylglycerophosphotidate, n-C12:0) (EC 3.1.1.5), encoded by WP_000487654.1 or BC06_RS03050. MetaNetX MNXR3269.
- Glycerol 3-phosphate + Myristoyl-ACP (n-C14:0ACP) => 1-tetradecanoyl-sn-glycerol 3-phosphate + acyl carrier protein in the cytosol. glycerol-3-phosphate acyltransferase (C14:0) (EC 2.3.1.15), encoded by (BC06_RS01995 or WP_001272796.1) or (BC06_RS07235 and BC06_RS17130). MetaNetX MNXR69065.
- 1-tetradecanoyl-sn-glycerol 3-phosphate + Myristoyl-ACP (n-C14:0ACP) => acyl carrier protein + 1,2-ditetradecanoyl-sn-glycerol 3-phosphate in the cytosol. 1-tetradecanoyl-sn-glycerol 3-phosphate O-acyltransferase (n-C14:0) (EC 2.3.1.51), encoded by WP_001488409.1 or BC06_RS07405 or WP_000965712.1. MetaNetX MNXR81582.
- 1-tetradecanoyl-sn-glycerol 3-phosphate + H2O => Glycerol 3-phosphate + H+ + tetradecanoate (n-C14:0) in the cytosol. Lysophospholipase L1 (2-acylglycerophosphotidate, n-C14:0) (EC 3.1.1.5), encoded by BC06_RS03050 or WP_000487654.1. MetaNetX MNXR3270.
- Glycerol 3-phosphate + cis-tetradec-7-enoyl-[acyl-carrier protein] (n-C14:1) => 1-tetradec-7-enoyl-sn-glycerol 3-phosphate + acyl carrier protein in the cytosol. glycerol-3-phosphate acyltransferase (C14:1) (EC 2.3.1.15), encoded by (BC06_RS01995 or WP_001272796.1) or (BC06_RS17130 and BC06_RS07235). MetaNetX MNXR69066.
- 1-tetradec-7-enoyl-sn-glycerol 3-phosphate + cis-tetradec-7-enoyl-[acyl-carrier protein] (n-C14:1) => acyl carrier protein + 1,2-ditetradec-7-enoyl-sn-glycerol 3-phosphate in the cytosol. 1-tetradec-7-enoyl-sn-glycerol 3-phosphate O-acyltransferase (n-C14:1) (EC 2.3.1.51), encoded by WP_001488409.1 or WP_000965712.1 or BC06_RS07405. MetaNetX MNXR68313.
- CTP + H+ + 1,2-ditetradec-7-enoyl-sn-glycerol 3-phosphate => CDP-1,2-ditetradec-7-enoylglycerol + Diphosphate in the cytosol. CDP-diacylglycerol synthetase (n-C14:1) (EC 2.7.7.41), encoded by BC06_RS15530 or WP_000922446.1 or BC06_RS0122325. MetaNetX MNXR68649.
- CDP-1,2-ditetradec-7-enoylglycerol + H2O => CMP + 2 H+ + 1,2-ditetradec-7-enoyl-sn-glycerol 3-phosphate in the cytosol. CDP-Diacylglycerol pyrophostatase (n-C14:1) (EC 3.6.1.26), encoded by BC06_RS02625 or WP_000708997.1. MetaNetX MNXR68490.
- CDP-1,2-ditetradec-7-enoylglycerol + Glycerol 3-phosphate => CMP + H+ + Phosphatidylglycerophosphate (ditetradec-7-enoyl, n-C14:1) in the cytosol. Phosphatidylglycerol synthase (n-C14:1) (EC 2.7.8.5), encoded by WP_001160181.1 or BC06_RS15535 or BC06_RS12770. MetaNetX MNXR69694.
- H2O + Phosphatidylglycerophosphate (ditetradec-7-enoyl, n-C14:1) => Phosphatidylglycerol (ditetradec-7-enoyl, n-C14:1) + phosphate in the cytosol. phosphatidylglycerol phosphate phosphatase (n-C14:1) (EC 3.1.3.27), encoded by (WP_000154044.1 or BC06_RS20355) or (BC06_RS16025 or WP_001256522.1). MetaNetX MNXR94244.
- CDP-1,2-ditetradec-7-enoylglycerol + L-serine => CMP + H+ + phosphatidylserine (ditetradec-7-enoyl, n-C14:1) in the cytosol. Phosphatidylserine syntase (n-C14:1) (EC 2.7.8.8), encoded by BC06_RS09525. MetaNetX MNXR69814.
- H+ + phosphatidylserine (ditetradec-7-enoyl, n-C14:1) => CO2 + phosphatidylethanolamine (ditetradec-7-enoyl, n-C14:1) in the cytosol. Phosphatidylserine decarboxylase (n-C14:1) (EC 4.1.1.65), encoded by BC06_RS01380. MetaNetX MNXR94266.
- 1-tetradec-7-enoyl-sn-glycerol 3-phosphate + H2O => Glycerol 3-phosphate + H+ + tetradecenoate (n-C14:1) in the cytosol. Lysophospholipase L1 (2-acylglycerophosphotidate, n-C14:1) (EC 3.1.1.5), encoded by BC06_RS03050 or WP_000487654.1. MetaNetX MNXR69333.
- Glycerol 3-phosphate + Palmitoyl-ACP (n-C16:0ACP) => 1-hexadecanoyl-sn-glycerol 3-phosphate + acyl carrier protein in the cytosol. glycerol-3-phosphate acyltransferase (C16:0) (EC 2.3.1.15), encoded by (BC06_RS01995 or WP_001272796.1) or (BC06_RS17130 and BC06_RS07235). MetaNetX MNXR69067.
- 1-hexadecanoyl-sn-glycerol 3-phosphate + Palmitoyl-CoA (n-C16:0CoA) => CoA + 1,2-dihexadecanoyl-sn-glycerol 3-phosphate in the cytosol. palmitoyl-1-acylglycerol-3-phosphate O-acyltransferase (EC 2.3.1.51), encoded by WP_001488409.1 or BC06_RS07405 or WP_000965712.1. MetaNetX MNXR94332.
- CTP + H+ + 1,2-dihexadecanoyl-sn-glycerol 3-phosphate => CDP-1,2-dihexadecanoylglycerol + Diphosphate in the cytosol. CDP-diacylglycerol synthetase (n-C16:0) (EC 2.7.7.41), encoded by WP_000922446.1 or BC06_RS0122325 or BC06_RS15530. MetaNetX MNXR82153.
- CDP-1,2-dihexadecanoylglycerol + H2O => CMP + 2 H+ + 1,2-dihexadecanoyl-sn-glycerol 3-phosphate in the cytosol. CDP-Diacylglycerol pyrophostatase (n-C16:0) (EC 3.6.1.26), encoded by BC06_RS02625 or WP_000708997.1. MetaNetX MNXR81885.
- CDP-1,2-dihexadecanoylglycerol + Glycerol 3-phosphate => CMP + H+ + Phosphatidylglycerophosphate (dihexadecanoyl, n-C16:0) in the cytosol. Phosphatidylglycerol synthase (n-C16:0) (EC 2.7.8.5), encoded by BC06_RS12770 or BC06_RS15535 or WP_001160181.1. MetaNetX MNXR69695.
- H2O + Phosphatidylglycerophosphate (dihexadecanoyl, n-C16:0) => Phosphatidylglycerol (dihexadecanoyl, n-C16:0) + phosphate in the cytosol. phosphatidylglycerol phosphate phosphatase (n-C16:0) (EC 3.1.3.27), encoded by (BC06_RS20355 or WP_000154044.1) or (WP_001256522.1 or BC06_RS16025). MetaNetX MNXR69683.
- CDP-1,2-dihexadecanoylglycerol + L-serine => CMP + H+ + phosphatidylserine (dihexadecanoyl, n-C16:0) in the cytosol. Phosphatidylserine syntase (n-C16:0) (EC 2.7.8.8), encoded by BC06_RS09525. MetaNetX MNXR69815.
- H+ + phosphatidylserine (dihexadecanoyl, n-C16:0) => CO2 + phosphatidylethanolamine (dihexadecanoyl, n-C16:0) in the cytosol. Phosphatidylserine decarboxylase (n-C16:0) (EC 4.1.1.65), encoded by BC06_RS01380. MetaNetX MNXR69804.
- 1-hexadecanoyl-sn-glycerol 3-phosphate + Palmitoyl-ACP (n-C16:0ACP) => acyl carrier protein + 1,2-dihexadecanoyl-sn-glycerol 3-phosphate in the cytosol. 1-hexadecanoyl-sn-glycerol 3-phosphate O-acyltransferase (n-C16:0) (EC 2.3.1.51), encoded by WP_000965712.1 or BC06_RS07405 or WP_001488409.1. MetaNetX MNXR81583.
- 1-hexadecanoyl-sn-glycerol 3-phosphate + H2O => Glycerol 3-phosphate + H+ + Hexadecanoate (n-C16:0) in the cytosol. Lysophospholipase L1 (2-acylglycerophosphotidate, n-C16:0) (EC 3.1.1.5), encoded by WP_000487654.1 or BC06_RS03050. MetaNetX MNXR69334.
- Glycerol 3-phosphate + cis-hexadec-9-enoyl-[acyl-carrier protein] (n-C16:1) => 1-hexadec-9-enoyl-sn-glycerol 3-phosphate + acyl carrier protein in the cytosol. glycerol-3-phosphate acyltransferase (C16:1) (EC 2.3.1.15), encoded by (BC06_RS01995 or WP_001272796.1) or (BC06_RS07235 and BC06_RS17130). MetaNetX MNXR82925.
- 1-hexadec-9-enoyl-sn-glycerol 3-phosphate + cis-hexadec-9-enoyl-[acyl-carrier protein] (n-C16:1) => acyl carrier protein + 1,2-dihexadec-9-enoyl-sn-glycerol 3-phosphate in the cytosol. 1-hexadec-7-enoyl-sn-glycerol 3-phosphate O-acyltransferase (n-C16:1) (EC 2.3.1.51), encoded by BC06_RS07405 or WP_000965712.1 or WP_001488409.1. MetaNetX MNXR81585.
- CTP + H+ + 1,2-dihexadec-9-enoyl-sn-glycerol 3-phosphate => CDP-1,2-dihexadec-9-enoylglycerol + Diphosphate in the cytosol. CDP-diacylglycerol synthetase (n-C16:1) (EC 2.7.7.41), encoded by BC06_RS0122325 or WP_000922446.1 or BC06_RS15530. MetaNetX MNXR68652.
- CDP-1,2-dihexadec-9-enoylglycerol + H2O => CMP + 2 H+ + 1,2-dihexadec-9-enoyl-sn-glycerol 3-phosphate in the cytosol. CDP-Diacylglycerol pyrophostatase (n-C16:1) (EC 3.6.1.26), encoded by WP_000708997.1 or BC06_RS02625. MetaNetX MNXR68493.
- CDP-1,2-dihexadec-9-enoylglycerol + Glycerol 3-phosphate => CMP + H+ + Phosphatidylglycerophosphate (dihexadec-9-enoyl, n-C16:1) in the cytosol. Phosphatidylglycerol synthase (n-C16:1) (EC 2.7.8.5), encoded by WP_001160181.1 or BC06_RS15535 or BC06_RS12770. MetaNetX MNXR69697.
- H2O + Phosphatidylglycerophosphate (dihexadec-9-enoyl, n-C16:1) => Phosphatidylglycerol (dihexadec-9-enoyl, n-C16:1) + phosphate in the cytosol. phosphatidylglycerol phosphate phosphatase (n-C16:1) (EC 3.1.3.27), encoded by (BC06_RS20355 or WP_000154044.1) or (WP_001256522.1 or BC06_RS16025). MetaNetX MNXR69685.
- CDP-1,2-dihexadec-9-enoylglycerol + L-serine => CMP + H+ + phosphatidylserine (dihexadec-9-enoyl, n-C16:1) in the cytosol. Phosphatidylserine syntase (n-C16:1) (EC 2.7.8.8), encoded by BC06_RS09525. MetaNetX MNXR69816.
- H+ + phosphatidylserine (dihexadec-9-enoyl, n-C16:1) => CO2 + phosphatidylethanolamine (dihexadec-9enoyl, n-C16:1) in the cytosol. Phosphatidylserine decarboxylase (n-C16:1) (EC 4.1.1.65), encoded by BC06_RS01380. MetaNetX MNXR84036.
- 1-hexadec-9-enoyl-sn-glycerol 3-phosphate + H2O => Glycerol 3-phosphate + H+ + Hexadecenoate (n-C16:1) in the cytosol. Lysophospholipase L1 (2-acylglycerophosphotidate, n-C16:1) (EC 3.1.1.5), encoded by BC06_RS03050 or WP_000487654.1. MetaNetX MNXR80380.
- Glycerol 3-phosphate + Octadecanoyl-ACP (n-C18:0ACP) => 1-octadecanoyl-sn-glycerol 3-phosphate + acyl carrier protein in the cytosol. glycerol-3-phosphate acyltransferase (C18:0) (EC 2.3.1.15), encoded by (BC06_RS01995 or WP_001272796.1) or (BC06_RS17130 and BC06_RS07235). MetaNetX MNXR82926.
- 1-octadecanoyl-sn-glycerol 3-phosphate + Stearoyl-CoA (n-C18:0CoA) => CoA + 1,2-dioctadecanoyl-sn-glycerol 3-phosphate in the cytosol. stearoyl-1-acylglycerol-3-phosphate O-acyltransferase (EC 2.3.1.51), encoded by BC06_RS07405 or WP_000965712.1 or WP_001488409.1. MetaNetX MNXR94334.
- CTP + H+ + 1,2-dioctadecanoyl-sn-glycerol 3-phosphate => CDP-1,2-dioctadecanoylglycerol + Diphosphate in the cytosol. CDP-diacylglycerol synthetase (n-C18:0) (EC 2.7.7.41), encoded by BC06_RS0122325 or WP_000922446.1 or BC06_RS15530. MetaNetX MNXR82154.
- CDP-1,2-dioctadecanoylglycerol + H2O => CMP + 2 H+ + 1,2-dioctadecanoyl-sn-glycerol 3-phosphate in the cytosol. CDP-Diacylglycerol pyrophostatase (n-C18:0) (EC 3.6.1.26), encoded by BC06_RS02625 or WP_000708997.1. MetaNetX MNXR81886.
- CDP-1,2-dioctadecanoylglycerol + Glycerol 3-phosphate => CMP + H+ + Phosphatidylglycerophosphate (dioctadecanoyl, n-C18:0) in the cytosol. Phosphatidylglycerol synthase (n-C18:0) (EC 2.7.8.5), encoded by WP_001160181.1 or BC06_RS15535 or BC06_RS12770. MetaNetX MNXR69698.
- H2O + Phosphatidylglycerophosphate (dioctadecanoyl, n-C18:0) => Phosphatidylglycerol (dioctadecanoyl, n-C18:0) + phosphate in the cytosol. phosphatidylglycerol phosphate phosphatase (n-C18:0) (EC 3.1.3.27), encoded by (WP_000154044.1 or BC06_RS20355) or (BC06_RS16025 or WP_001256522.1). MetaNetX MNXR69686.
- CDP-1,2-dioctadecanoylglycerol + L-serine => CMP + H+ + phosphatidylserine (dioctadecanoyl, n-C18:0) in the cytosol. Phosphatidylserine syntase (n-C18:0) (EC 2.7.8.8), encoded by BC06_RS09525. MetaNetX MNXR69817.
- H+ + phosphatidylserine (dioctadecanoyl, n-C18:0) => CO2 + phosphatidylethanolamine (dioctadecanoyl, n-C18:0) in the cytosol. Phosphatidylserine decarboxylase (n-C18:0) (EC 4.1.1.65), encoded by BC06_RS01380. MetaNetX MNXR69806.
- 1-octadecanoyl-sn-glycerol 3-phosphate + Octadecanoyl-ACP (n-C18:0ACP) => acyl carrier protein + 1,2-dioctadecanoyl-sn-glycerol 3-phosphate in the cytosol. 1-octadecanoyl-sn-glycerol 3-phosphate O-acyltransferase (n-C18:0) (EC 2.3.1.51), encoded by WP_001488409.1 or WP_000965712.1 or BC06_RS07405. MetaNetX MNXR81586.
- 1-octadecanoyl-sn-glycerol 3-phosphate + H2O => Glycerol 3-phosphate + H+ + octadecanoate (n-C18:0) in the cytosol. Lysophospholipase L1 (2-acylglycerophosphotidate, n-C18:0) (EC 3.1.1.5), encoded by WP_000487654.1 or BC06_RS03050. MetaNetX MNXR69336.
- Glycerol 3-phosphate + cis-octadec-11-enoyl-[acyl-carrier protein] (n-C18:1) => 1-octadec-11-enoyl-sn-glycerol 3-phosphate + acyl carrier protein in the cytosol. glycerol-3-phosphate acyltransferase (C18:1) (EC 2.3.1.15), encoded by (BC06_RS01995 or WP_001272796.1) or (BC06_RS17130 and BC06_RS07235). MetaNetX MNXR82928.
- 1-octadec-11-enoyl-sn-glycerol 3-phosphate + cis-octadec-11-enoyl-[acyl-carrier protein] (n-C18:1) => acyl carrier protein + 1,2-dioctadec-11-enoyl-sn-glycerol 3-phosphate in the cytosol. 1-octadec-7-enoyl-sn-glycerol 3-phosphate O-acyltransferase (n-C18:1) (EC 2.3.1.51), encoded by WP_001488409.1 or WP_000965712.1 or BC06_RS07405. MetaNetX MNXR81588.
- CTP + H+ + 1,2-dioctadec-11-enoyl-sn-glycerol 3-phosphate => CDP-1,2-dioctadec-11-enoylglycerol + Diphosphate in the cytosol. CDP-diacylglycerol synthetase (n-C18:1) (EC 2.7.7.41), encoded by WP_000922446.1 or BC06_RS0122325 or BC06_RS15530. MetaNetX MNXR68654.
- CDP-1,2-dioctadec-11-enoylglycerol + H2O => CMP + 2 H+ + 1,2-dioctadec-11-enoyl-sn-glycerol 3-phosphate in the cytosol. CDP-Diacylglycerol pyrophostatase (n-C18:1) (EC 3.6.1.26), encoded by WP_000708997.1 or BC06_RS02625. MetaNetX MNXR68495.
- CDP-1,2-dioctadec-11-enoylglycerol + Glycerol 3-phosphate => CMP + H+ + Phosphatidylglycerophosphate (dioctadec-11-enoyl, n-C18:1) in the cytosol. Phosphatidylglycerol synthase (n-C18:1) (EC 2.7.8.5), encoded by BC06_RS15535 or WP_001160181.1 or BC06_RS12770. MetaNetX MNXR69699.
- H2O + Phosphatidylglycerophosphate (dioctadec-11-enoyl, n-C18:1) => Phosphatidylglycerol (dioctadec-11-enoyl, n-C18:1) + phosphate in the cytosol. phosphatidylglycerol phosphate phosphatase (n-C18:1) (EC 3.1.3.27), encoded by (BC06_RS20355 or WP_000154044.1) or (BC06_RS16025 or WP_001256522.1). MetaNetX MNXR69687.
- CDP-1,2-dioctadec-11-enoylglycerol + L-serine => CMP + H+ + phosphatidylserine (dioctadec-11-enoyl, n-C18:1) in the cytosol. Phosphatidylserine syntase (n-C18:1) (EC 2.7.8.8), encoded by BC06_RS09525. MetaNetX MNXR69818.
- H+ + phosphatidylserine (dioctadec-11-enoyl, n-C18:1) => CO2 + phosphatidylethanolamine (dioctadec-11-enoyl, n-C18:1) in the cytosol. Phosphatidylserine decarboxylase (n-C18:1) (EC 4.1.1.65), encoded by BC06_RS01380. MetaNetX MNXR69807.
- 1-octadec-11-enoyl-sn-glycerol 3-phosphate + H2O => Glycerol 3-phosphate + H+ + octadecenoate (n-C18:1) in the cytosol. Lysophospholipase L1 (2-acylglycerophosphotidate, n-C18:1) (EC 3.1.1.5), encoded by BC06_RS03050 or WP_000487654.1. MetaNetX MNXR69337.
- fa4coa,Anteiso-C15:0 CoA Anteisopentadecanoyl-CoA + Glycerol 3-phosphate + H+ => 1-anteisopentadecanoyl-sn-glycerol 3-phosphate (12-methyl-tetradecanoyl, anteiso-C15) + CoA in the cytosol. anteisopentadecanoyl-glycerol-3-phosphate O-acyltransferase (EC 2.3.1.15), encoded by (BC06_RS01995 or WP_001272796.1) or (BC06_RS17130 and BC06_RS07235). MetaNetX MNXR28666.
- 1-anteisopentadecanoyl-sn-glycerol 3-phosphate (12-methyl-tetradecanoyl, anteiso-C15) + fa4coa,Anteiso-C15:0 CoA Anteisopentadecanoyl-CoA => CoA + H+ + 1,2-dianteisopentadecanoyl-sn-glycerol 3-phosphate (12-methyl-tetradecanoyl, anteiso-C15) in the cytosol. anteisopentadecanoyl-1-acylglycerol-3-phosphate O-acyltransferase (EC 2.3.1.51), encoded by BC06_RS07405 or WP_000965712.1 or WP_001488409.1. MetaNetX MNXR28675.
- CTP + H+ + 1,2-dianteisopentadecanoyl-sn-glycerol 3-phosphate (12-methyl-tetradecanoyl, anteiso-C15) => CDP-1,2-dianteisopentadecanoylglycerol (12-methyl-tetradecanoyl, anteiso-C15) + Diphosphate in the cytosol. anteisopentadecanoyl-phosphatidate cytidylyltransferase (EC 2.7.7.41), encoded by BC06_RS15530 or BC06_RS0122325 or WP_000922446.1. MetaNetX MNXR80505.
- CDP-1,2-dianteisopentadecanoylglycerol (12-methyl-tetradecanoyl, anteiso-C15) + Glycerol 3-phosphate => CMP + H+ + Phosphatidylglycerophosphate (12-methyl-tetradecanoyl, anteiso-C15) in the cytosol. anteisopentadecanoyl-CDPdiacylglycerolsn-glycerol-3-phosphate 3-phosphatidyltransferase (EC 2.7.8.5), encoded by BC06_RS12770 or WP_001160181.1 or BC06_RS15535. MetaNetX MNXR28720.
- H2O + Phosphatidylglycerophosphate (12-methyl-tetradecanoyl, anteiso-C15) => Phosphatidylglycerol (12-methyl-tetradecanoyl, anteiso-C15) + phosphate in the cytosol. anteisopentadecanoyl-Phosphatidylglycerophosphate phosphohydrolase (EC 3.1.3.27), encoded by (WP_000154044.1 or BC06_RS20355) or (BC06_RS16025 or WP_001256522.1). MetaNetX MNXR28726.
- CDP-1,2-dianteisopentadecanoylglycerol (12-methyl-tetradecanoyl, anteiso-C15) + L-serine => CMP + H+ + Phosphatidylserine (12-methyl-tetradecanoyl, anteiso-C15) in the cytosol. anteisopentadecanoyl-CDPdiacylglycerol-serine O-phosphatidyltransferase (EC 2.7.8.8), encoded by BC06_RS09525. MetaNetX MNXR28687.
- H+ + Phosphatidylserine (12-methyl-tetradecanoyl, anteiso-C15) => CO2 + Phosphatidylethanolamine (12-methyl-tetradecanoyl, anteiso-C15) in the cytosol. anteisopentadecanoyl-phosphatidylserine decarboxylase (EC 4.1.1.65), encoded by BC06_RS01380. MetaNetX MNXR28693.
- fa12coa,Anteiso-C17:0 CoA Anteisoheptadecanoyl-CoA + Glycerol 3-phosphate => 1-anteisoheptadecanoyl-sn-glycerol 3-phosphate (14-methyl-hexadecanoyl, anteiso-C17) + CoA in the cytosol. anteisoheptadecanoyl-glycerol-3-phosphate O-acyltransferase (EC 2.3.1.15), encoded by (BC06_RS01995 or WP_001272796.1) or (BC06_RS17130 and BC06_RS07235). MetaNetX MNXR28663.
- 1-anteisoheptadecanoyl-sn-glycerol 3-phosphate (14-methyl-hexadecanoyl, anteiso-C17) + fa12coa,Anteiso-C17:0 CoA Anteisoheptadecanoyl-CoA => CoA + 1,2-dianteisoheptadecanoyl-sn-glycerol 3-phosphate (14-methyl-hexadecanoyl, anteiso-C17) in the cytosol. anteisoheptadecanoyl-1-acylglycerol-3-phosphate O-acyltransferase (EC 2.3.1.51), encoded by WP_001488409.1 or BC06_RS07405 or WP_000965712.1. MetaNetX MNXR28671.
- CTP + H+ + 1,2-dianteisoheptadecanoyl-sn-glycerol 3-phosphate (14-methyl-hexadecanoyl, anteiso-C17) => CDP-1,2-dianteisoheptadecanoylglycerol (14-methyl-hexadecanoyl, anteiso-C17) + Diphosphate in the cytosol. anteisoheptadecanoyl-phosphatidate cytidylyltransferase (EC 2.7.7.41), encoded by BC06_RS15530 or BC06_RS0122325 or WP_000922446.1. MetaNetX MNXR80502.
- CDP-1,2-dianteisoheptadecanoylglycerol (14-methyl-hexadecanoyl, anteiso-C17) + Glycerol 3-phosphate => CMP + H+ + Phosphatidylglycerophosphate (14-methyl-hexadecanoyl, anteiso-C17) in the cytosol. anteisoheptadecanoyl-CDPdiacylglycerolsn-glycerol-3-phosphate 3-phosphatidyltransferase (EC 2.7.8.5), encoded by BC06_RS12770 or WP_001160181.1 or BC06_RS15535. MetaNetX MNXR28717.
- H2O + Phosphatidylglycerophosphate (14-methyl-hexadecanoyl, anteiso-C17) => Phosphatidylglycerol (14-methyl-hexadecanoyl, anteiso-C17) + phosphate in the cytosol. anteisoheptadecanoyl-Phosphatidylglycerophosphate phosphohydrolase (EC 3.1.3.27), encoded by (WP_000154044.1 or BC06_RS20355) or (BC06_RS16025 or WP_001256522.1). MetaNetX MNXR28723.
- CDP-1,2-dianteisoheptadecanoylglycerol (14-methyl-hexadecanoyl, anteiso-C17) + L-serine => CMP + H+ + Phosphatidylserine (14-methyl-hexadecanoyl, anteiso-C17) in the cytosol. anteisoheptadecanoyl-CDPdiacylglycerol-serine O-phosphatidyltransferase (EC 2.7.8.8), encoded by BC06_RS09525. MetaNetX MNXR28684.
- H+ + Phosphatidylserine (14-methyl-hexadecanoyl, anteiso-C17) => CO2 + Phosphatidylethanolamine (14-methyl-hexadecanoyl, anteiso-C17) in the cytosol. anteisoheptadecanoyl-phosphatidylserine decarboxylase (EC 4.1.1.65), encoded by BC06_RS01380. MetaNetX MNXR28690.
- Glycerol 3-phosphate + H+ + fa1coa,Iso-C14:0 CoA Isotetradecanoyl-CoA => 1-isotetradecanoyl-sn-glycerol 3-phosphate (12-methyl-tridecanoyl, iso-C14) + CoA in the cytosol. isotetradecanoyl-glycerol-3-phosphate O-acyltransferase (EC 2.3.1.15), encoded by (BC06_RS01995 or WP_001272796.1) or (BC06_RS07235 and BC06_RS17130). MetaNetX MNXR28664.